One subsystem of Linum_usitatissimum_SEED_model (dengxiao01/model_contorl), a genome-scale metabolic model of Linum usitatissimum: 59 reactions and 40 genes.
The model file names no subsystems; reactions are grouped by the subsystem or pathway that their identifiers have in BiGG, VMH, KEGG or MetaCyc, so a group may be only a fragment of its pathway.

- H2O + UDP → Phosphate + 2 H+ + UMP in the cytosol_0. UDP phosphohydrolase (EC 3.6.1.5, 3.6.1.6), encoded by Lus10006546 or Lus10003270.
- ATP + H+ + UMP ⇌ ADP + UDP in the cytosol_0. ATP UMP phosphotransferase (EC 2.7.4.14, 2.7.4.22, 2.7.4.4), encoded by Lus10033733 or Lus10031611 or Lus10019509.
- H2O + UMP ⇌ Phosphate + Uridine in the cytosol_0. Uridine 5'-monophosphate phosphohydrolase (EC 3.1.3.5), encoded by Lus10008973 or Lus10037627 or Lus10015610 or Lus10008390.
- H2O + Uridine ⇌ Uracil + beta-D-Ribofuranose in the cytosol_0. Uridine ribohydrolase (EC 3.2.2.3), encoded by Lus10003251.
- H2O + UDP → Phosphate + 2 H+ + UMP in the Golgi_0. UDP phosphohydrolase g0 (EC 3.6.1.5, 3.6.1.6), encoded by Lus10006546 or Lus10003270.
- ATP + UDP ⇌ ADP + UTP in the cytosol_0. ATP UDP phosphotransferase (EC 2.7.4.6), encoded by Lus10024286 or Lus10014787 or Lus10032392 or Lus10032387 or Lus10017931 or Lus10003844 or Lus10003878 or Lus10001824.
- H2O + UTP → Phosphate + UDP + H+ in the cytosol_0. UTP phosphohydrolase (EC 3.6.1.15, 3.6.1.39, 3.6.1.5), encoded by Lus10006546 or Lus10003270.
- H2O + ATP + L-Glutamine + UTP → ADP + Phosphate + L-Glutamate + CTP + 2 H+ in the cytosol_0. UTP L glutamine amido ligase ADP forming (EC 6.3.4.2), encoded by Lus10001218 or Lus10038403 or Lus10010020 or Lus10025042.
- H2O + CTP → Phosphate + H+ + CDP in the cytosol_0. CTP phosphohydrolase (EC 3.6.1.15, 3.6.1.5), encoded by Lus10006546 or Lus10003270.
- ATP + CMP + H+ ⇌ ADP + CDP in the cytosol_0. ATP:CMP phosphotransferase (EC 2.7.4.14, 2.7.4.25), encoded by Lus10033733 or Lus10031611 or Lus10019509.
- H2O + CDP → Phosphate + CMP + 2 H+ in the cytosol_0. CDP phosphohydrolase (EC 3.6.1.5, 3.6.1.6), encoded by Lus10006546 or Lus10003270.
- ATP + CDP ⇌ ADP + CTP in the cytosol_0. ATP CDP phosphotransferase (EC 2.7.4.6), encoded by Lus10024286 or Lus10014787 or Lus10032392 or Lus10032387 or Lus10017931 or Lus10003844 or Lus10003878 or Lus10001824.
- ATP + UDP ⇌ ADP + UTP in the stroma_0. ATP UDP phosphotransferase d0 (EC 2.7.4.6), encoded by Lus10024286 or Lus10014787 or Lus10032392 or Lus10032387 or Lus10017931 or Lus10003844 or Lus10003878 or Lus10001824.
- ATP + UDP ⇌ ADP + UTP in the mitochondria_0. ATP UDP phosphotransferase m0 (EC 2.7.4.6), encoded by Lus10024286 or Lus10014787 or Lus10032392 or Lus10032387 or Lus10017931 or Lus10003844 or Lus10003878 or Lus10001824.
- ATP + UDP ⇌ ADP + UTP in the nucleus_0. ATP UDP phosphotransferase n0 (EC 2.7.4.6), encoded by Lus10024286 or Lus10014787 or Lus10032392 or Lus10032387 or Lus10017931 or Lus10003844 or Lus10003878 or Lus10001824.
- ATP + UDP ⇌ ADP + UTP in the peroxisome_0. ATP UDP phosphotransferase x0 (EC 2.7.4.6), encoded by Lus10024286 or Lus10014787 or Lus10032392 or Lus10032387 or Lus10017931 or Lus10003844 or Lus10003878 or Lus10001824.
- H2O + UTP → Phosphate + UDP + H+ in the Golgi_0. UTP phosphohydrolase g0 (EC 3.6.1.15, 3.6.1.39, 3.6.1.5), encoded by Lus10006546 or Lus10003270.
- H2O + CMP ⇌ Phosphate + Cytidine in the cytosol_0. Cytidine-5'-monophosphate phosphohydrolase (EC 3.1.3.5, 3.1.3.91), encoded by Lus10008973 or Lus10037627 or Lus10015610 or Lus10008390.
- H2O + CTP → Phosphate + H+ + CDP in the Golgi_0. CTP phosphohydrolase g0 (EC 3.6.1.15, 3.6.1.5), encoded by Lus10006546 or Lus10003270.
- H2O + CDP → Phosphate + CMP + 2 H+ in the Golgi_0. CDP phosphohydrolase g0 (EC 3.6.1.5, 3.6.1.6), encoded by Lus10006546 or Lus10003270.
- ATP + CDP ⇌ ADP + CTP in the stroma_0. ATP CDP phosphotransferase d0 (EC 2.7.4.6), encoded by Lus10024286 or Lus10014787 or Lus10032392 or Lus10032387 or Lus10017931 or Lus10003844 or Lus10003878 or Lus10001824.
- ATP + CDP ⇌ ADP + CTP in the mitochondria_0. ATP CDP phosphotransferase m0 (EC 2.7.4.6), encoded by Lus10024286 or Lus10014787 or Lus10032392 or Lus10032387 or Lus10017931 or Lus10003844 or Lus10003878 or Lus10001824.
- ATP + CDP ⇌ ADP + CTP in the nucleus_0. ATP CDP phosphotransferase n0 (EC 2.7.4.6), encoded by Lus10024286 or Lus10014787 or Lus10032392 or Lus10032387 or Lus10017931 or Lus10003844 or Lus10003878 or Lus10001824.
- ATP + CDP ⇌ ADP + CTP in the peroxisome_0. ATP CDP phosphotransferase x0 (EC 2.7.4.6), encoded by Lus10024286 or Lus10014787 or Lus10032392 or Lus10032387 or Lus10017931 or Lus10003844 or Lus10003878 or Lus10001824.
- H2O + 2 ATP + L-Glutamine + H2CO3 → 2 ADP + Phosphate + L-Glutamate + 2 H+ + Carbamoylphosphate in the stroma_0. hydrogen carbonate L glutamine amido ligase ADP forming carbamate phosphorylating d0 (EC 6.3.5.5), encoded by (Lus10016137 or Lus10021430) or (Lus10018639 or Lus10039874).
- L-Aspartate + Carbamoylphosphate ⇌ Phosphate + H+ + N-Carbamoyl-L-aspartate in the stroma_0. Carbamoyl-phosphate:L-aspartate carbamoyltransferase (EC 2.1.3.2), encoded by Lus10013346.
- H2O + S-Dihydroorotate ⇌ H+ + N-Carbamoyl-L-aspartate in the stroma_0. (S)-Dihydroorotate amidohydrolase (EC 3.5.2.3), encoded by Lus10033681.
- NADP + Hydrouracil ⇌ NADPH + H+ + Uracil in the stroma_0. 5,6-Dihydrouracil:NADP+ oxidoreductase (EC 1.3.1.2), encoded by Lus10041990 or Lus10017995.
- Uracil + PRPP → PPi + H+ + UMP in the stroma_0. UMP diphosphate phospho alpha D ribosyltransferase d0 (EC 2.4.2.9), encoded by unknown gene.
- H2O + H+ + dCMP → NH3 + dUMP in the cytosol_0. dCMP aminohydrolase (EC 3.5.4.12), encoded by unknown gene.
- 5-10-Methylenetetrahydrofolate + dUMP → dTMP + Dihydrofolate in the cytosol_0. 5,10-Methylenetetrahydrofolate:dUMP C-methyltransferase (EC 2.1.1.45), encoded by Lus10040434.
- ATP + H+ + dTMP ⇌ ADP + dTDP in the cytosol_0. ATP:dTMP phosphotransferase (EC 2.7.4.12, 2.7.4.13, 2.7.4.9), encoded by Lus10027801.
- H2O + dTDP → Phosphate + 2 H+ + dTMP in the cytosol_0. dTDP phosphohydrolase (EC 3.6.1.5, 3.6.1.6), encoded by Lus10006546 or Lus10003270.
- ATP + dTDP ⇌ ADP + TTP in the cytosol_0. ATP dTDP phosphotransferase (EC 2.7.4.6), encoded by Lus10024286 or Lus10014787 or Lus10032392 or Lus10032387 or Lus10017931 or Lus10003844 or Lus10003878 or Lus10001824.
- H2O + TTP → Phosphate + H+ + dTDP in the cytosol_0. dTTP nucleotidohydrolase (EC 3.6.1.15, 3.6.1.39, 3.6.1.5), encoded by Lus10006546 or Lus10003270.
- PRPP + Orotate → PPi + H+ + Orotidylic acid in the cytosol_0. Orotidine 5 phosphate diphosphate phospho alpha D ribosyl transferase (EC 2.4.2.10), encoded by Lus10024166 or Lus10039539.
- H+ + Orotidylic acid → CO2 + UMP in the cytosol_0. orotidine 5 phosphate carboxy lyase UMP forming (EC 4.1.1.23), encoded by Lus10024166 or Lus10039539.
- H2O + S-Dihydroorotate ⇌ H+ + N-Carbamoyl-L-aspartate in the cytosol_0. (S)-Dihydroorotate amidohydrolase (EC 3.5.2.3), encoded by Lus10033681.
- ATP + dTDP ⇌ ADP + TTP in the stroma_0. ATP dTDP phosphotransferase d0 (EC 2.7.4.6), encoded by Lus10024286 or Lus10014787 or Lus10032392 or Lus10032387 or Lus10017931 or Lus10003844 or Lus10003878 or Lus10001824.
- ATP + dTDP ⇌ ADP + TTP in the nucleus_0. ATP dTDP phosphotransferase n0 (EC 2.7.4.6), encoded by Lus10024286 or Lus10014787 or Lus10032392 or Lus10032387 or Lus10017931 or Lus10003844 or Lus10003878 or Lus10001824.
- ATP + dTDP ⇌ ADP + TTP in the peroxisome_0. ATP dTDP phosphotransferase x0 (EC 2.7.4.6), encoded by Lus10024286 or Lus10014787 or Lus10032392 or Lus10032387 or Lus10017931 or Lus10003844 or Lus10003878 or Lus10001824.
- ATP + H+ + dTMP ⇌ ADP + dTDP in the mitochondria_0. ATP:dTMP phosphotransferase (EC 2.7.4.12, 2.7.4.13, 2.7.4.9), encoded by Lus10027801.
- ATP + dTDP ⇌ ADP + TTP in the mitochondria_0. ATP dTDP phosphotransferase m0 (EC 2.7.4.6), encoded by Lus10024286 or Lus10014787 or Lus10032392 or Lus10032387 or Lus10017931 or Lus10003844 or Lus10003878 or Lus10001824.
- H2O + TTP → Phosphate + H+ + dTDP in the Golgi_0. dTTP nucleotidohydrolase (EC 3.6.1.15, 3.6.1.39, 3.6.1.5), encoded by Lus10006546 or Lus10003270.
- H2O + dTDP → Phosphate + 2 H+ + dTMP in the Golgi_0. dTDP phosphohydrolase g0 (EC 3.6.1.5, 3.6.1.6), encoded by Lus10006546 or Lus10003270.
- H2O + Hydrouracil → H+ + 3-Ureidopropanoate in the cytosol_0. 5,6-Dihydrouracil amidohydrolase (EC 3.5.2.2), encoded by Lus10036064 or Lus10026817.
- H2O + 2 H+ + 3-Ureidopropanoate → CO2 + NH3 + beta-Alanine in the cytosol_0. N-Carbamoyl-beta-alanine amidohydrolase (EC 3.5.1.6), encoded by Lus10020436 or Lus10007065.
- H2O + Hydrouracil → H+ + 3-Ureidopropanoate in the endoplasmic_Reticulum_0. 5,6-Dihydrouracil amidohydrolase (EC 3.5.2.2), encoded by Lus10036064 or Lus10026817.
- ATP + dCDP ⇌ ADP + dCTP in the cytosol_0. ATP dCDP phosphotransferase (EC 2.7.4.6), encoded by Lus10024286 or Lus10014787 or Lus10032392 or Lus10032387 or Lus10017931 or Lus10003844 or Lus10003878 or Lus10001824.
- ATP + dCDP ⇌ ADP + dCTP in the stroma_0. ATP dCDP phosphotransferase d0 (EC 2.7.4.6), encoded by Lus10024286 or Lus10014787 or Lus10032392 or Lus10032387 or Lus10017931 or Lus10003844 or Lus10003878 or Lus10001824.
- ATP + dCDP ⇌ ADP + dCTP in the mitochondria_0. ATP dCDP phosphotransferase m0 (EC 2.7.4.6), encoded by Lus10024286 or Lus10014787 or Lus10032392 or Lus10032387 or Lus10017931 or Lus10003844 or Lus10003878 or Lus10001824.
- ATP + dCDP ⇌ ADP + dCTP in the nucleus_0. ATP dCDP phosphotransferase n0 (EC 2.7.4.6), encoded by Lus10024286 or Lus10014787 or Lus10032392 or Lus10032387 or Lus10017931 or Lus10003844 or Lus10003878 or Lus10001824.
- ATP + dCDP ⇌ ADP + dCTP in the peroxisome_0. ATP dCDP phosphotransferase x0 (EC 2.7.4.6), encoded by Lus10024286 or Lus10014787 or Lus10032392 or Lus10032387 or Lus10017931 or Lus10003844 or Lus10003878 or Lus10001824.
- ATP + dUDP ⇌ ADP + dUTP in the cytosol_0. ATP dUDP phosphotransferase (EC 2.7.4.6), encoded by Lus10024286 or Lus10014787 or Lus10032392 or Lus10032387 or Lus10017931 or Lus10003844 or Lus10003878 or Lus10001824.
- H2O + dUTP → PPi + 2 H+ + dUMP in the cytosol_0. dUTP nucleotidohydrolase (EC 3.6.1.19, 3.6.1.23), encoded by Lus10010809 or Lus10007155.
- ATP + dUDP ⇌ ADP + dUTP in the stroma_0. ATP dUDP phosphotransferase d0 (EC 2.7.4.6), encoded by Lus10024286 or Lus10014787 or Lus10032392 or Lus10032387 or Lus10017931 or Lus10003844 or Lus10003878 or Lus10001824.
- ATP + dUDP ⇌ ADP + dUTP in the mitochondria_0. ATP dUDP phosphotransferase m0 (EC 2.7.4.6), encoded by Lus10024286 or Lus10014787 or Lus10032392 or Lus10032387 or Lus10017931 or Lus10003844 or Lus10003878 or Lus10001824.
- ATP + dUDP ⇌ ADP + dUTP in the nucleus_0. ATP dUDP phosphotransferase n0 (EC 2.7.4.6), encoded by Lus10024286 or Lus10014787 or Lus10032392 or Lus10032387 or Lus10017931 or Lus10003844 or Lus10003878 or Lus10001824.
- ATP + dUDP ⇌ ADP + dUTP in the peroxisome_0. ATP dUDP phosphotransferase x0 (EC 2.7.4.6), encoded by Lus10024286 or Lus10014787 or Lus10032392 or Lus10032387 or Lus10017931 or Lus10003844 or Lus10003878 or Lus10001824.

Subsystem: Pyrimidine metabolism